iYL1228 strain model KP12773: Extracellular exchange
Organism: Klebsiella pneumoniae strain KP12773
289 reactions.

Boundary reactions, extracellular space, leaves the system: (S)-Propane-1,2-diol; 1,3-Propanediol; 1,4-alpha-D-glucan; 1,5-Diaminopentane; 2',3'-Cyclic AMP; 2',3'-Cyclic CMP; 2',3'-Cyclic GMP; 2',3'-Cyclic UMP; 2,3-diaminopropionate; Meso-2,6-Diaminoheptanedioate; 2-Dehydro-3-deoxy-D-gluconate; 3,4-Dihydroxyphenylacetaldehyde; 3 AMP C10H12N5O7P; 3 CMP C9H12N3O8P; Guanosine 3 phosphate C10H12N5O8P; 3-hydroxycinnamic acid; 3-(3-hydroxy-phenyl)propionate; 3 UMP C9H11N2O9P; 4-Aminobutanoate; 4-Hydroxyphenylacetaldehyde; 4-Hydroxyphenylacetate; 5-Dehydro-D-gluconate; L-alanine-D-glutamate-meso-2,6-diaminoheptanedioate; L-alanine-D-glutamate-meso-2,6-diaminoheptanedioate-D-alanine; D-Arabitol; Acetate; Acetaldehyde; N-Acetyl-D-galactosamine; N-Acetyl-D-galactosamine 1-phosphate; N-Acetyl-D-glucosamine; N-Acetyl-D-glucosamine 1-phosphate; N-Acetyl-D-mannosamine; N-Acetylmuramate; 4-Amino-4-deoxy-L-arabinose modified core oligosaccharide lipid A; O-Acetyl-L-serine; Adenine; Adenosine; Adenosylcobalamin; Silver; Agmatine; 2-Oxoglutarate; Beta-Alanine; D-Alanine; L-Alanine; D-Alanyl-D-alanine; D-Allose; AMP C10H12N5O7P; N-Acetyl-D-glucosamine(anhydrous)N-Acetylmuramic acid; L-Arabinose; L-Arginine; L-Ascorbate; L-Asparagine; Arsenite; L-Aspartate; R R 2 3 Butanediol C4H10O2; Butyrate (n-C4:0); Butanesulfonate; Benzoate; Cobinamide; Cob(I)alamin; Cadmium; Cellobiose; Cys Gly C5H10N2O3S; Choline C5H14NO; Citrate; CMP C9H12N3O8P; Core oligosaccharide lipid A; L-Carnitine; Cytosine; Cu+; Hydrogen cyanide; Cyanate; D-Cysteine; L-Cysteine; Cytidine; Deoxyadenosine; DAMP C10H12N5O6P; Decanoate (n-C10:0); DCMP C9H12N3O7P; Deoxycytidine; Dodecanoate (n-C12:0); DGMP C10H12N5O7P; Deoxyguanosine; Dihydroxyacetone; Diacetyl C4H6O2; DIMP C10H12N4O7P; Deoxyinosine; Dimethyl sulfide; Dimethyl sulfoxide; Dopamine; DTMP C10H13N2O8P; DUMP C9H11N2O8P; Deoxyuridine; Ethanolamine; Ethanesulfonate; Ethanol; D-Fructose 6-phosphate; Formaldehyde; Ferric 2,3-dihydroxybenzoylserine; Fe(III)hydroxamate; Ferrichrome; Fe-enterobactin; Generic ferrioxamine-Fe-III; Formate; D-Fructose; Fructoselysine; D-Fructuronate; L-Fucose; Fumarate; D-Glucose 1-phosphate; Sn-Glycero-3-phosphocholine; Sn-Glycero-3-phosphoethanolamine; Glycerophosphoglycerol; Sn-Glycero-3-phospho-1-inositol; Glycerophosphoserine; D-Glucose 6-phosphate; D-Galactose; Beta D-Galactose; Alpha-D-Galactose 1-phosphate; D-Galactarate; D-Galactonate; L-Galactonate; Galactitol; D-Galacturonate; D-Glucosamine; D-Glucosamine 6-phosphate; GDP C10H12N5O11P2; D-Gluconate; D-Glucarate; D-Glucuronate; D-Glucuronate 1-phosphate; L-Glutamine; L-Glutamate; Glycine; D-Glyceraldehyde; Glycine betaine; Glycerol; (R)-Glycerate; Glycerol 2-phosphate; Glycerol 3-phosphate; Glycolate C2H3O3; GMP C10H12N5O8P; Guanosine; Oxidized glutathione; Reduced glutathione; GTP C10H12N5O14P3; Guanine; Hydrogen; H2O; Hydrogen peroxide.

Boundary reactions, extracellular space, leaves the system: Hydrogen sulfide; Hepta-acylated core oligosaccharide lipid A (E. coli); Hepta-acylated KDO(2)-lipid (A); Hexadecanoate (n-C16:0); Hexadecenoate (n-C16:1); Mercury charged 2 Hg; L-Histidine; L-Homoserine; Hexanoate (n-C6:0); Hypoxanthine; L-Idonate; L-Isoleucine; IMP C10H11N4O8P; Indole; Myo-Inositol; Inosine; Isethionic acid; Potassium; KDO(2)-lipid IV(A); D-Lactate; L-Lactate; Lactose C12H22O11; L-Leucine; KDO(2)-lipid (A); Cold adapted KDO(2)-lipid (A); L-Lysine; L-Lyxose; D-Malate; L-Malate; Maltose C12H22O11; Maltohexaose; Maltopentaose; Maltotriose C18H32O16; Maltotetraose; D-Mannose; D-Mannose 6-phosphate; 2(alpha-D-Mannosyl)-D-glycerate; Melibiose C12H22O11; D-Methionine; L-Methionine; L-methionine-R-sulfoxide; L-Methionine Sulfoxide; S-Methyl-L-methionine; D-Mannitol; Methanesulfonate; Nitrous oxide; Nicotinate; Nickel; NMN C11H14N2O8P; Nitric oxide; Nitrite; Nitrate; Superoxide anion; Octadecanoate (n-C18:0); Octadecenoate (n-C18:1); Octanoate (n-C8:0); Ornithine; Orotate C5H3N2O4; Phenylacetaldehyde; Phenethylamine; L-Phenylalanine; Protoheme C34H30FeN4O4; (R)-Pantothenate; Propionate (n-C3:0); Propanal; Phenylpropanoate; Phosphonate; L-Proline; L-Prolinylglycine; Psicoselysine; O-Phospho-L-serine; Putrescine; Pyruvate; Alpha-D-Ribose 5-phosphate; Ribitol; D-Ribose; L-Rhamnose; D-Sorbitol; D-Serine; L-Serine; Shikimate; Sulfur dioxide; Sulfite; Spermidine; Succinate; Sucrose C12H22O11; Sulfoacetate; L-tartrate; Taurine C2H7NO3S; Thiocyanate; Thiamin; L-Threonine; L-Threonine O-3-phosphate; Thymine C5H6N2O2; Thymidine C10H14N2O5; Trimethylamine; Trimethylamine N-oxide; Trehalose; L-Tryptophan; Thiosulfate; Tetradecanoate (n-C14:0); Tetradecenoate (n-C14:1); Tyramine; L-Tyrosine; Phosphotyrosine; UDP-N-acetyl-D-glucosamine; UDP-N-acetyl-D-galactosamine; UDPglucose; UDPgalactose; UDP-D-glucuronate; UMP C9H11N2O9P; Uracil; Urea CH4N2O; Uridine; L-Valine; Xanthine; Xanthosine 5'-phosphate; Xanthosine; D-Xylose; L-Xylulose.

Boundary reactions, extracellular space, both ways: Calcium; Chloride; CO2; Co2+; Copper; Fe2+; Iron (Fe3+); D-Glucose; H+; Magnesium; Manganese; Molybdate; Sodium; Ammonium; O2; Phosphate; Sulfate; Tungstate; Zinc.